Other amino acid in an organism or community that the file does not name
Subsystem of workspaceWorkingMsiModel25Aug (franciscozorrilla/Chalmers-iGEM2018), a genome-scale metabolic model of an organism or community that the file does not name. It holds 17 reactions.

1. HMR_7128, EC 2.7.7.4
   m01371c + m02885c -> m01284c + m02759c

2. HMR_7129, EC 2.7.1.25
   m01284c + m01371c -> m00912c + m01285c

3. HMR_7130
   m00912c + m02555c -> m02039c + m02554c + m02681c + m02887c

4. HMR_7131, EC 1.8.1.9
   5 m02039c + 3 m02555c + m02887c -> 3 m02040c + 3 m02554c + m02886c

5. HMR_7134, EC 4.4.1.1
   m02040c + m02888c <-> m00671c + m02578c + m02889c

6. HMR_7137, EC 4.4.1.1
   m02040c + m02891c <-> m00671c + m02469c + m02578c

7. HMR_7133, EC 4.4.1.16
   m01307c + m02814c + m02886c <-> m02818c + m02889c

8. HMR_7140, EC 2.1.1.9
   m02871c + m02895c <-> m02877c + m02889c

9. HMR_7135, EC 4.2.1.22
   m02040c + m02888c -> m02890c + m02896c

10. HMR_7136, EC 3.3.1.1
   m02040c + m02881c <-> m01280c + m02890c

11. HMR_7139, EC 2.5.1.6
   m01371c + m02039c + m02040c + m02891c <-> m02751c + m02759c + m02882c

12. HMR_8640, EC 2.1.1.37
   m01721c + m02882c -> m01722n + m02039c + m02881c

13. HMR_7138, EC 1.14.13.8
   m02039c + m02555c + m02630c + m02891c -> m02040c + m02554c + m02892c

14. HMR_7141, EC 4.4.1.16
   m02040c + m02895c -> m02469c + m02578c + m02819c

15. HMR_7647, EC 1.4.3.3
   m01638c + m02040c + m02630c -> m02041c + m02578c + m02819c

16. HMR_8689, EC 1.4.3.3
   m01640c + m02040c + m02630c -> m01101p + m02041c + m02578c

17. HMR_8690, EC 1.4.3.3
   m01740c + m02040c + m02630c -> m01073p + m02041c + m02578c